# Biosynthesis of secondary metabolites - Pseudoduganella flava (part 2 of 3)
KEGG pathway mfla01110
Organism: Pseudoduganella flava (Prokaryotes > Bacteria > Betaproteobacteria > Pseudoduganella)
Genes are placed on KEGG's reference pathway by orthology. The organism may not use every step.

Photorespiration (module M00532, partly present)
(6) Glycine <=> L-Serine. 5,10-Methylenetetrahydrofolate + Glycine + H2O <=> Tetrahydrofolate + L-Serine (R00945, EC 2.1.2.1). Catalysed by glycine hydroxymethyltransferase: GO485_24725.
(7) L-Serine + Glyoxylate <=> Hydroxypyruvate + Glycine (R00588, EC 2.6.1.45). Catalysed by alanine-glyoxylate transaminase / serine-glyoxylate transaminase / serine-pyruvate transaminase: GO485_27570.
(8) Hydroxypyruvate <=> D-Glycerate. D-Glycerate + NAD+ <=> Hydroxypyruvate + NADH + H+ (R01388, EC 1.1.1.29, 1.1.1.81). Catalysed by glycerate dehydrogenase: GO485_27990; glyoxylate/hydroxypyruvate reductase: GO485_15435. Alternatively: D-Glycerate + NADP+ <=> Hydroxypyruvate + NADPH + H+ (R01392, EC 1.1.1.79, 1.1.1.81). Catalysed by glyoxylate/hydroxypyruvate reductase: GO485_15435.
(9) D-Glycerate <=> 3-Phospho-D-glycerate. Reaction R01514. No gene is listed for this step.
(10) From the product of step 7: Glycine <=> Ammonia. Glycine + Tetrahydrofolate + NAD+ <=> 5,10-Methylenetetrahydrofolate + Ammonia + CO2 + NADH + H+ (R01221, EC 1.4.1.27). Catalysed by glycine cleavage system P protein (glycine dehydrogenase): gcvP (GO485_04430); dihydrolipoyl dehydrogenase: lpdA (GO485_07890), lpdA (GO485_10270), GO485_14985; glycine cleavage system T protein (aminomethyltransferase): gcvT (GO485_04420); glycine cleavage system H protein: gcvH (GO485_04425).

C5 isoprenoid biosynthesis, non-mevalonate pathway (module M00096, partly present)
(1) D-Glyceraldehyde 3-phosphate + Pyruvate <=> 1-Deoxy-D-xylulose 5-phosphate. Pyruvate + D-Glyceraldehyde 3-phosphate <=> 1-Deoxy-D-xylulose 5-phosphate + CO2 (R05636, EC 2.2.1.7). Catalysed by 1-deoxy-D-xylulose-5-phosphate synthase: GO485_20560.
(2) 1-Deoxy-D-xylulose 5-phosphate <=> 2-C-Methyl-D-erythritol 4-phosphate. 2-C-Methyl-D-erythritol 4-phosphate + NADP+ <=> 1-Deoxy-D-xylulose 5-phosphate + NADPH + H+ (R05688, EC 1.1.1.267). Catalysed by 1-deoxy-D-xylulose-5-phosphate reductoisomerase: GO485_04225.
(3) 2-C-Methyl-D-erythritol 4-phosphate <=> 4-(Cytidine 5'-diphospho)-2-C-methyl-D-erythritol. 2-C-Methyl-D-erythritol 4-phosphate + CTP <=> 4-(Cytidine 5'-diphospho)-2-C-methyl-D-erythritol + Diphosphate (R05633, EC 2.7.7.60). Catalysed by 2-C-methyl-D-erythritol 4-phosphate cytidylyltransferase: GO485_07075.
(4) 4-(Cytidine 5'-diphospho)-2-C-methyl-D-erythritol <=> 2-Phospho-4-(cytidine 5'-diphospho)-2-C-methyl-D-erythritol. 4-(Cytidine 5'-diphospho)-2-C-methyl-D-erythritol + ATP <=> 2-Phospho-4-(cytidine 5'-diphospho)-2-C-methyl-D-erythritol + ADP (R05634, EC 2.7.1.148). Catalysed by 4-diphosphocytidyl-2-C-methyl-D-erythritol kinase: ispE (GO485_18500).
(5) 2-Phospho-4-(cytidine 5'-diphospho)-2-C-methyl-D-erythritol <=> 2-C-Methyl-D-erythritol 2,4-cyclodiphosphate. 2-Phospho-4-(cytidine 5'-diphospho)-2-C-methyl-D-erythritol <=> 2-C-Methyl-D-erythritol 2,4-cyclodiphosphate + CMP (R05637, EC 4.6.1.12). Catalysed by 2-C-methyl-D-erythritol 2,4-cyclodiphosphate synthase: GO485_07070.
(6) 2-C-Methyl-D-erythritol 2,4-cyclodiphosphate <=> 1-Hydroxy-2-methyl-2-butenyl 4-diphosphate. 2-C-Methyl-D-erythritol 2,4-cyclodiphosphate + 2 Reduced ferredoxin <=> 1-Hydroxy-2-methyl-2-butenyl 4-diphosphate + H2O + 2 Oxidized ferredoxin (R08689, EC 1.17.7.1). Catalysed by (E)-4-hydroxy-3-methylbut-2-enyl-diphosphate synthase: ispG (GO485_07765). Alternatively: 1-Hydroxy-2-methyl-2-butenyl 4-diphosphate + H2O + Oxidized flavodoxin <=> 2-C-Methyl-D-erythritol 2,4-cyclodiphosphate + Reduced flavodoxin (R10859, EC 1.17.7.3). Catalysed by (E)-4-hydroxy-3-methylbut-2-enyl-diphosphate synthase: ispG.
(7) 1-Hydroxy-2-methyl-2-butenyl 4-diphosphate <=> Isopentenyl diphosphate. 1-Hydroxy-2-methyl-2-butenyl 4-diphosphate + 2 Reduced ferredoxin + 2 H+ <=> Isopentenyl diphosphate + 2 Oxidized ferredoxin + H2O (R05884, EC 1.17.7.4). Catalysed by 4-hydroxy-3-methylbut-2-en-1-yl diphosphate reductase: ispH (GO485_09925).
(8) Isopentenyl diphosphate <=> Dimethylallyl diphosphate. Reaction R01123. No gene is listed for this step.

Lysine biosynthesis, DAP aminotransferase pathway, aspartate => lysine (module M00527, partly present)
(1) L-Aspartate <=> 4-Phospho-L-aspartate. Reaction R00480 (GO485_26905), as in step 1 of module M00018.
(2) 4-Phospho-L-aspartate <=> L-Aspartate 4-semialdehyde. Reaction R02291 (asd), as in step 2 of module M00018.
(3) L-Aspartate 4-semialdehyde <=> (2S,4S)-4-Hydroxy-2,3,4,5-tetrahydrodipicolinate. L-Aspartate 4-semialdehyde + Pyruvate <=> (2S,4S)-4-Hydroxy-2,3,4,5-tetrahydrodipicolinate + H2O (R10147, EC 4.3.3.7). Catalysed by 4-hydroxy-tetrahydrodipicolinate synthase: GO485_08835.
(4) (2S,4S)-4-Hydroxy-2,3,4,5-tetrahydrodipicolinate <=> 2,3,4,5-Tetrahydrodipicolinate. 2,3,4,5-Tetrahydrodipicolinate + NAD+ + H2O <=> (2S,4S)-4-Hydroxy-2,3,4,5-tetrahydrodipicolinate + NADH + H+ (R04198, EC 1.17.1.8). Catalysed by 4-hydroxy-tetrahydrodipicolinate reductase: dapB (GO485_13560). Alternatively: 2,3,4,5-Tetrahydrodipicolinate + NADP+ + H2O <=> (2S,4S)-4-Hydroxy-2,3,4,5-tetrahydrodipicolinate + NADPH + H+ (R04199, EC 1.17.1.8). Catalysed by 4-hydroxy-tetrahydrodipicolinate reductase: dapB.
(5) 2,3,4,5-Tetrahydrodipicolinate <=> LL-2,6-Diaminoheptanedioate. Reaction R07613. No gene is listed for this step.
(6) LL-2,6-Diaminoheptanedioate <=> meso-2,6-Diaminoheptanedioate (R02735, EC 5.1.1.7). Catalysed by diaminopimelate epimerase: dapF (GO485_17630).
(7) meso-2,6-Diaminoheptanedioate <=> L-Lysine. meso-2,6-Diaminoheptanedioate <=> L-Lysine + CO2 (R00451, EC 4.1.1.20). Catalysed by diaminopimelate decarboxylase: GO485_16915, lysA (GO485_18410).

Ornithine-ammonia cycle (module M00978, partly present)
(1) Ammonia <=> L-Glutamine. ATP + L-Glutamate + Ammonia <=> ADP + Orthophosphate + L-Glutamine (R00253, EC 6.3.1.2). Catalysed by glutamine synthetase: GO485_13130.
(2) L-Glutamine <=> Carbamoyl phosphate. 2 ATP + L-Glutamine + HCO3- + H2O <=> 2 ADP + Orthophosphate + L-Glutamate + Carbamoyl phosphate (R00575, EC 6.3.5.5). Catalysed by carbamoyl-phosphate synthase large subunit: carB (GO485_26650); carbamoyl-phosphate synthase small subunit: carA (GO485_26645).
(3) Carbamoyl phosphate <=> L-Citrulline. Carbamoyl phosphate + L-Ornithine <=> Orthophosphate + L-Citrulline (R01398, EC 2.1.3.3). Catalysed by ornithine carbamoyltransferase: argF (GO485_24395).
(4) L-Citrulline <=> N-(L-Arginino)succinate. ATP + L-Citrulline + L-Aspartate <=> AMP + Diphosphate + N-(L-Arginino)succinate (R01954, EC 6.3.4.5). Catalysed by argininosuccinate synthase: GO485_24385.
(5) N-(L-Arginino)succinate <=> L-Arginine. N-(L-Arginino)succinate <=> Fumarate + L-Arginine (R01086, EC 4.3.2.1). Catalysed by argininosuccinate lyase: argH (GO485_12185).
(6) L-Arginine <=> CO2 + Ammonia. Reaction R13308. No gene is listed for this step.

Pantothenate biosynthesis, valine/L-aspartate => pantothenate (module M00119, partly present)
(1) L-Valine <=> 3-Methyl-2-oxobutanoic acid. Reaction R01214 (GO485_05695), as in step 5 of module M00019.
(2) 3-Methyl-2-oxobutanoic acid <=> 2-Dehydropantoate. 5,10-Methylenetetrahydrofolate + 3-Methyl-2-oxobutanoic acid + H2O <=> Tetrahydrofolate + 2-Dehydropantoate (R01226, EC 2.1.2.11). Catalysed by 3-methyl-2-oxobutanoate hydroxymethyltransferase: panB (GO485_13075).
(3) 2-Dehydropantoate <=> (R)-Pantoate. (R)-Pantoate + NADP+ <=> 2-Dehydropantoate + NADPH + H+ (R02472, EC 1.1.1.169). Catalysed by 2-dehydropantoate 2-reductase: GO485_18910, GO485_25495.
(4) New starting compound: L-Aspartate <=> beta-Alanine. Reaction R00489. No gene is listed for this step.
(5) (R)-Pantoate + beta-Alanine <=> Pantothenate. ATP + (R)-Pantoate + beta-Alanine <=> AMP + Diphosphate + Pantothenate (R02473, EC 6.3.2.1). Catalysed by pantoate--beta-alanine ligase: GO485_06435.

C10-C20 isoprenoid biosynthesis, bacteria (module M00364, partly present)
(1) Dimethylallyl diphosphate + Isopentenyl diphosphate <=> Geranyl diphosphate. Dimethylallyl diphosphate + Isopentenyl diphosphate <=> Diphosphate + Geranyl diphosphate (R01658, EC 2.5.1.1). Catalysed by farnesyl diphosphate synthase: GO485_20555; geranylgeranyl diphosphate synthase, type II: GO485_19165.
(2) Geranyl diphosphate + Isopentenyl diphosphate <=> trans,trans-Farnesyl diphosphate. Geranyl diphosphate + Isopentenyl diphosphate <=> Diphosphate + trans,trans-Farnesyl diphosphate (R02003, EC 2.5.1.10). Catalysed by farnesyl diphosphate synthase: GO485_20555; geranylgeranyl diphosphate synthase, type II: GO485_19165.
(3) trans,trans-Farnesyl diphosphate + Isopentenyl diphosphate <=> Geranylgeranyl diphosphate. trans,trans-Farnesyl diphosphate + Isopentenyl diphosphate <=> Diphosphate + Geranylgeranyl diphosphate (R02061, EC 2.5.1.29). Catalysed by geranylgeranyl diphosphate synthase, type II: GO485_19165.

Lutein biosynthesis, plants, lycopene => lutein (module M01040, partly present)
(1) Lycopene <=> delta-Carotene. Reaction R06963. No gene is listed for this step.
(2) delta-Carotene <=> alpha-Carotene (R06962, EC 5.5.1.19). Catalysed by lycopene beta-cyclase: crtY.
(3) alpha-Carotene <=> Zeinoxanthin. alpha-Carotene + 2 Reduced ferredoxin + H+ + Oxygen <=> Zeinoxanthin + 2 Oxidized ferredoxin + H2O (R07530, EC 1.14.15.24). Catalysed by beta-carotene 3-hydroxylase: GO485_19140.
(4) Zeinoxanthin <=> Lutein. Reaction R07531. No gene is listed for this step.

Further reactions
3-Oxo-OPC8-CoA <=> OPC6-CoA. OPC6-CoA + Acetyl-CoA <=> CoA + 3-Oxo-OPC8-CoA (R07891, EC 2.3.1.16). Catalysed by acetyl-CoA acyltransferase: GO485_18795.
3-Oxo-OPC6-CoA <=> OPC4-CoA. OPC4-CoA + Acetyl-CoA <=> CoA + 3-Oxo-OPC6-CoA (R07895, EC 2.3.1.16). Catalysed by acetyl-CoA acyltransferase: GO485_18795.
3-Oxo-OPC4-CoA <=> (+)-7-Isojasmonic acid CoA. (+)-7-Isojasmonic acid CoA + Acetyl-CoA <=> CoA + 3-Oxo-OPC4-CoA (R07899, EC 2.3.1.16). Catalysed by acetyl-CoA acyltransferase: GO485_18795.
Acetyl-CoA <=> Acetoacetyl-CoA. 2 Acetyl-CoA <=> CoA + Acetoacetyl-CoA (R00238, EC 2.3.1.16, 2.3.1.9). Catalysed by acetyl-CoA C-acetyltransferase: GO485_15255, GO485_16700, GO485_27240; acetyl-CoA acyltransferase: GO485_18795.
trans-Anhydromevalonate 5-phosphate <=> Isopentenyl phosphate. trans-Anhydromevalonate 5-phosphate <=> Isopentenyl phosphate + CO2 (R12895, EC 4.1.1.126). Catalysed by flavin prenyltransferase: GO485_15225.
Demethylmenaquinol <=> Menaquinol. Demethylmenaquinol + S-Adenosyl-L-methionine <=> Menaquinol + S-Adenosyl-L-homocysteine (R09736, EC 2.1.1.163). Catalysed by demethylmenaquinone methyltransferase / 2-methoxy-6-polyprenyl-1,4-benzoquinol methylase: ubiE.
D-Fructose 6-phosphate <=> D-Mannose 6-phosphate. D-Mannose 6-phosphate <=> D-Fructose 6-phosphate (R00772, EC 5.3.1.8). Catalysed by mannose-1-phosphate guanylyltransferase / mannose-6-phosphate isomerase: GO485_23895.
D-Mannose 6-phosphate <=> D-Mannose 1-phosphate (R01818, EC 5.4.2.8). Catalysed by phosphomannomutase / phosphoglucomutase: GO485_11760.
D-Mannose 1-phosphate <=> GDP-mannose. GTP + D-Mannose 1-phosphate <=> Diphosphate + GDP-mannose (R00885, EC 2.7.7.13). Catalysed by mannose-1-phosphate guanylyltransferase / mannose-6-phosphate isomerase: GO485_23895.
Uroporphyrinogen III <=> Precorrin 2. 2 S-Adenosyl-L-methionine + Uroporphyrinogen III <=> 2 S-Adenosyl-L-homocysteine + Precorrin 2 (R03194, EC 2.1.1.107). Catalysed by uroporphyrin-III C-methyltransferase: cobA (GO485_24180); uroporphyrin-III C-methyltransferase: GO485_25540.
Anthranilate <=> Anthraniloyl-CoA. ATP + Anthranilate + CoA <=> AMP + Diphosphate + Anthraniloyl-CoA (R00982, EC 6.2.1.32). Catalysed by 2-aminobenzoate-CoA ligase: GO485_23720.
Anthraniloyl-CoA <=> 2-Methylquinolin-4-ol. Anthraniloyl-CoA + 2 Malonyl-CoA <=> 2-Methylquinolin-4-ol + 3 CO2 + 3 CoA (R12049, EC 2.3.1.-). Catalysed by acyl carrier protein: acpP (GO485_06050), GO485_08285, GO485_08290, GO485_16895.
Indoleglycerol phosphate <=> Indole. Indoleglycerol phosphate <=> Indole + D-Glyceraldehyde 3-phosphate (R02340, EC 4.2.1.20). Catalysed by tryptophan synthase alpha chain: GO485_08560; tryptophan synthase beta chain: trpB.
L-Methionine <=> S-Adenosyl-L-methionine. Orthophosphate + Diphosphate + S-Adenosyl-L-methionine <=> ATP + L-Methionine + H2O (R00177, EC 2.5.1.6). Catalysed by S-adenosylmethionine synthetase: GO485_17645.
L-4-Hydroxyphenylglycine + L-Arginine + L-Serine <=> Nocardicin G. 5 ATP + 3 L-4-Hydroxyphenylglycine + L-Arginine + L-Serine + H2O <=> 5 AMP + 5 Diphosphate + Nocardicin G + L-4-Hydroxyphenylglycyl-L-arginine (R10880). Catalysed by MbtH protein: GO485_00485.
2-[(2-Aminoethylcarbamoyl)methyl]-2-hydroxybutanedioate <=> 2-[(L-Alanin-3-ylcarbamoyl)methyl]-3-(2-aminoethylcarbamoyl)-2-hydroxypropanoate. ATP + 2-[(2-Aminoethylcarbamoyl)methyl]-2-hydroxybutanedioate + L-2,3-Diaminopropanoate <=> AMP + Diphosphate + 2-[(L-Alanin-3-ylcarbamoyl)methyl]-3-(2-aminoethylcarbamoyl)-2-hydroxypropanoate (R12311, EC 6.3.2.55). Catalysed by 2-[(L-alanin-3-ylcarbamoyl)methyl]-3-(2-aminoethylcarbamoyl)-2-hydroxypropanoate/diaminobutyryl-citryl-ethanolamine synthase: GO485_03160.
2-[(L-Alanin-3-ylcarbamoyl)methyl]-3-(2-aminoethylcarbamoyl)-2-hydroxypropanoate <=> Staphyloferrin B. ATP + 2-[(L-Alanin-3-ylcarbamoyl)methyl]-3-(2-aminoethylcarbamoyl)-2-hydroxypropanoate + 2-Oxoglutarate <=> AMP + Diphosphate + Staphyloferrin B (R12312, EC 6.3.2.56). Catalysed by staphyloferrin B/achromobactin synthase: GO485_03170.
L-Tryptophan <=> Tryptamine. L-Tryptophan <=> Tryptamine + CO2 (R00685, EC 4.1.1.105, 4.1.1.28). Catalysed by aromatic-L-amino-acid/L-tryptophan decarboxylase: GO485_05670.
L-Tryptophan <=> 7-Chloro-L-tryptophan. L-Tryptophan + FADH2 + Cl- + Oxygen + H+ <=> 7-Chloro-L-tryptophan + FAD + 2 H2O (R09570, EC 1.14.19.9). Catalysed by tryptophan 7-halogenase: GO485_10250, GO485_15755, GO485_15770, GO485_26950.
Canthaxanthin <=> Phoenicoxanthin. Canthaxanthin + 2 Reduced ferredoxin + H+ + Oxygen <=> Phoenicoxanthin + 2 Oxidized ferredoxin + H2O (R07568, EC 1.14.15.24). Catalysed by beta-carotene 3-hydroxylase: GO485_19140.
Phoenicoxanthin <=> Astaxanthin. Phoenicoxanthin + 2 Reduced ferredoxin + H+ + Oxygen <=> Astaxanthin + 2 Oxidized ferredoxin + H2O (R07572, EC 1.14.15.24). Catalysed by beta-carotene 3-hydroxylase: GO485_19140.
Prephenate <=> L-Arogenate. Oxaloacetate + L-Arogenate <=> L-Aspartate + Prephenate (R01731, EC 2.6.1.57). Catalysed by aromatic-amino-acid transaminase: GO485_07690.
L-Arogenate <=> L-Phenylalanine. L-Arogenate <=> L-Phenylalanine + H2O + CO2 (R00691, EC 4.2.1.51). Catalysed by chorismate mutase / prephenate dehydratase: pheA.
L-Glutamate + L-Cysteine => gamma-L-Glutamyl-L-cysteine. ATP + L-Glutamate + L-Cysteine <=> ADP + Orthophosphate + gamma-L-Glutamyl-L-cysteine (R00894, EC 6.3.2.2). Catalysed by glutamate---cysteine ligase: GO485_16625, gshA (GO485_19955).
L-Histidine => Hercynine. L-Histidine + 3 S-Adenosyl-L-methionine + H+ <=> Hercynine + 3 S-Adenosyl-L-homocysteine (R01169, EC 2.1.1.44). Catalysed by L-histidine Nalpha-methyltransferase: egtD (GO485_26300).
trans,trans-Farnesyl diphosphate <=> di-trans,poly-cis-Undecaprenyl diphosphate. trans,trans-Farnesyl diphosphate + 8 Isopentenyl diphosphate <=> di-trans,poly-cis-Undecaprenyl diphosphate + 8 Diphosphate (R06447, EC 2.5.1.31). Catalysed by undecaprenyl diphosphate synthase: uppS (GO485_04235).
trans,trans-Farnesyl diphosphate <=> all-trans-Octaprenyl diphosphate. trans,trans-Farnesyl diphosphate + 5 Isopentenyl diphosphate <=> all-trans-Octaprenyl diphosphate + 5 Diphosphate (R09248, EC 2.5.1.90). Catalysed by octaprenyl-diphosphate synthase: ispB (GO485_21760).
S-Farnesyl protein <=> Protein C-terminal S-farnesyl-L-cysteine. S-Farnesyl protein + H2O <=> Protein C-terminal S-farnesyl-L-cysteine + Peptide (R09845, EC 3.4.24.84). Catalysed by STE24 endopeptidase: GO485_24415.
Acyl-carrier protein + Malonyl-CoA <=> Malonyl-[acyl-carrier protein]. Malonyl-CoA + Acyl-carrier protein <=> CoA + Malonyl-[acyl-carrier protein] (R01626, EC 2.3.1.39). Catalysed by [acyl-carrier-protein] S-malonyltransferase: fabD (GO485_06060).
Acetyl-CoA <=> Malonyl-CoA. ATP + Acetyl-CoA + HCO3- <=> ADP + Orthophosphate + Malonyl-CoA (R00742, EC 6.4.1.2). Catalysed by acetyl-CoA carboxylase, biotin carboxylase subunit: accC (GO485_11945); acetyl-CoA carboxylase carboxyl transferase subunit alpha: GO485_26895; acetyl-CoA carboxylase carboxyl transferase subunit beta: GO485_08555; acetyl-CoA carboxylase biotin carboxyl carrier protein: GO485_11940.
Acetaldehyde <=> Acetate. Acetaldehyde + NAD+ + H2O <=> Acetate + NADH + H+ (R00710, EC 1.2.1.3). Catalysed by aldehyde dehydrogenase (NAD+): GO485_21460, GO485_24325.
Acetate <=> Acetyl-CoA. ATP + Acetate + CoA <=> AMP + Diphosphate + Acetyl-CoA (R00235, EC 6.2.1.1). Catalysed by acetyl-CoA synthetase: acs (GO485_22310).
Propanoyl-CoA + Acetyl-CoA <=> 2-Methylacetoacetyl-CoA. Propanoyl-CoA + Acetyl-CoA <=> CoA + 2-Methylacetoacetyl-CoA (R00927, EC 2.3.1.16). Catalysed by acetyl-CoA acyltransferase: GO485_18795.
cis-beta-D-Glucosyl-2-hydroxycinnamate <=> cis-2-Hydroxycinnamate. cis-beta-D-Glucosyl-2-hydroxycinnamate + H2O <=> cis-2-Hydroxycinnamate + D-Glucose (R04998, EC 3.2.1.21). Catalysed by beta-glucosidase: GO485_05755, GO485_05890, GO485_07230, GO485_13320, GO485_13650, GO485_23475, GO485_28755; beta-glucosidase: GO485_10200, GO485_13660, GO485_23370, GO485_29615.
Acetaldehyde <=> Acetate. Acetaldehyde + NADP+ + H2O <=> Acetate + NADPH + H+ (R00711, EC 1.2.1.-). Catalysed by aldehyde dehydrogenase: GO485_14340.
Malonyl-CoA <=> Dodecanoyl-[acyl-carrier protein]. Malonyl-CoA + Acetyl-CoA <=> Dodecanoyl-[acyl-carrier protein] (R11671). Catalysed by 3-oxoacyl-[acyl-carrier protein] reductase: GO485_03265, GO485_03840, fabG (GO485_06055), fabG (GO485_08225), GO485_14170, GO485_23620; enoyl-[acyl-carrier protein] reductase I: fabI (GO485_05510), fabI (GO485_26435); [acyl-carrier-protein] S-malonyltransferase: fabD.
L-Aspartate <=> Oxaloacetate. L-Aspartate + 2-Oxoglutarate <=> Oxaloacetate + L-Glutamate (R00355, EC 2.6.1.1). Catalysed by aspartate aminotransferase: GO485_27850.
Pyruvate <=> Phosphoenolpyruvate. ATP + Pyruvate + H2O <=> AMP + Phosphoenolpyruvate + Orthophosphate (R00199, EC 2.7.9.2). Catalysed by pyruvate, water dikinase: ppsA (GO485_04110).
Pyruvate <=> Phosphoenolpyruvate. ATP + Pyruvate <=> ADP + Phosphoenolpyruvate (R00200, EC 2.7.1.40). Catalysed by pyruvate kinase: pyk (GO485_12890).
Pyruvate <=> Acetyl-CoA. Pyruvate + CoA + NAD+ <=> Acetyl-CoA + CO2 + NADH + H+ (R00209, EC 1.2.1.104). Catalysed by pyruvate dehydrogenase E1 component: aceE (GO485_10280); dihydrolipoyl dehydrogenase: lpdA, GO485_14985; pyruvate dehydrogenase E2 component (dihydrolipoyllysine-residue acetyltransferase): aceF (GO485_10275).
Oxaloacetate <=> Phosphoenolpyruvate. GTP + Oxaloacetate <=> GDP + Phosphoenolpyruvate + CO2 (R00431, EC 4.1.1.32). Catalysed by phosphoenolpyruvate carboxykinase (GTP): GO485_14775.
Oxaloacetate <=> Phosphoenolpyruvate. ITP + Oxaloacetate <=> IDP + Phosphoenolpyruvate + CO2 (R00726, EC 4.1.1.32). Catalysed by phosphoenolpyruvate carboxykinase (GTP): GO485_14775.
4-Coumarate <=> 4-Hydroxystyrene. 4-Coumarate <=> 4-Hydroxystyrene + CO2 (R02952, EC 4.1.1.102). Catalysed by flavin prenyltransferase: GO485_15225.
Feruloyl-CoA <=> 4-Hydroxy-3-methoxyphenyl-beta-hydroxypropanoyl-CoA. Feruloyl-CoA + H2O <=> 4-Hydroxy-3-methoxyphenyl-beta-hydroxypropanoyl-CoA (R05772, EC 4.1.2.61). Catalysed by feruloyl-CoA hydratase/lyase: GO485_29925.
4-Hydroxy-3-methoxyphenyl-beta-hydroxypropanoyl-CoA <=> 4-Hydroxy-3-methoxy-benzaldehyde. 4-Hydroxy-3-methoxyphenyl-beta-hydroxypropanoyl-CoA <=> 4-Hydroxy-3-methoxy-benzaldehyde + Acetyl-CoA (R05773, EC 4.1.2.61). Catalysed by feruloyl-CoA hydratase/lyase: GO485_29925.
3,4-Dihydroxy-L-phenylalanine <=> Dopamine. 3,4-Dihydroxy-L-phenylalanine <=> Dopamine + CO2 (R02080, EC 4.1.1.28). Catalysed by aromatic-L-amino-acid/L-tryptophan decarboxylase: GO485_05670.
Dopamine <=> 3,4-Dihydroxyphenylacetaldehyde. Dopamine + H2O + Oxygen <=> 3,4-Dihydroxyphenylacetaldehyde + Ammonia + Hydrogen peroxide (R04300, EC 1.4.3.4). Catalysed by monoamine oxidase: GO485_11265, GO485_19285.
L-Tyrosine <=> 3,4-Dihydroxy-L-phenylalanine. L-Tyrosine + Oxygen <=> 3,4-Dihydroxy-L-phenylalanine + H2O (R00731, EC 1.14.18.1). Catalysed by tyrosinase: GO485_00465.
L-Tyrosine <=> 3-(4-Hydroxyphenyl)pyruvate. L-Tyrosine + 2-Oxoglutarate <=> 3-(4-Hydroxyphenyl)pyruvate + L-Glutamate (R00734, EC 2.6.1.1, 2.6.1.57, 2.6.1.9). Catalysed by aspartate aminotransferase: GO485_27850; histidinol-phosphate aminotransferase: GO485_15100, GO485_23260; aromatic-amino-acid transaminase: GO485_07690.
L-Tyrosine <=> Tyramine. L-Tyrosine <=> Tyramine + CO2 (R00736, EC 4.1.1.28). Catalysed by aromatic-L-amino-acid/L-tryptophan decarboxylase: GO485_05670.
Tyramine <=> Dopamine. Tyramine + Oxygen + NADH + H+ <=> Dopamine + NAD+ + H2O (R02383, EC 1.14.18.1). Catalysed by tyrosinase: GO485_00465.
all-trans-Neurosporene <=> beta-Zeacarotene (R04801, EC 5.5.1.19). Catalysed by lycopene beta-cyclase: crtY.
Dimethylallyl diphosphate <=> tRNA containing 6-isopentenyladenosine. Dimethylallyl diphosphate + tRNA adenine <=> Diphosphate + tRNA containing 6-isopentenyladenosine (R01122, EC 2.5.1.75). Catalysed by tRNA dimethylallyltransferase: miaA (GO485_11535).
Dimethylallyl diphosphate <=> 1-Hydroxy-2-methyl-2-butenyl 4-diphosphate. Dimethylallyl diphosphate + 2 Oxidized ferredoxin + H2O <=> 1-Hydroxy-2-methyl-2-butenyl 4-diphosphate + 2 Reduced ferredoxin + 2 H+ (R08210, EC 1.17.7.4). Catalysed by 4-hydroxy-3-methylbut-2-en-1-yl diphosphate reductase: ispH.
Menaquinone <=> Menaquinol. Menaquinone + H+ + NADH <=> Menaquinol + NAD+ (R02964, EC 1.6.5.2). Catalysed by NAD(P)H dehydrogenase (quinone): GO485_29610; NAD(P)H dehydrogenase (quinone): wrbA (GO485_00080); NAD(P)H dehydrogenase (quinone): GO485_06315.
2,3-Dihydroxybenzoate <=> Enterochelin. 6 ATP + 3 2,3-Dihydroxybenzoate + 3 L-Serine <=> Enterochelin + 6 AMP + 6 Diphosphate (R07644, EC 6.3.2.14). Catalysed by enterobactin synthetase component D / holo-[acyl-carrier protein] synthase: GO485_27390.
Phylloquinol <=> Phylloquinone. Phylloquinone + NADH + H+ <=> Phylloquinol + NAD+ (R03816, EC 1.6.5.2). Catalysed by NAD(P)H dehydrogenase (quinone): GO485_29610; NAD(P)H dehydrogenase (quinone): wrbA; NAD(P)H dehydrogenase (quinone): GO485_06315.
L-Valine <=> 3-Methyl-2-oxobutanoic acid. L-Valine + Pyruvate <=> 3-Methyl-2-oxobutanoic acid + L-Alanine (R01215, EC 2.6.1.66). Catalysed by alanine-synthesizing transaminase: GO485_08350.
2-Oxoglutarate <=> Succinyl-CoA. 2-Oxoglutarate + CoA + NAD+ <=> Succinyl-CoA + CO2 + NADH + H+ (R08549, EC 1.2.1.105). Catalysed by 2-oxoglutarate dehydrogenase E1 component: GO485_07905; dihydrolipoyl dehydrogenase: lpdA, GO485_14985; 2-oxoglutarate dehydrogenase E2 component (dihydrolipoamide succinyltransferase): odhB (GO485_07900).
L-Glutamate <=> 2-Oxoglutarate. 2 L-Glutamate + NADP+ <=> L-Glutamine + 2-Oxoglutarate + NADPH + H+ (R00114, EC 1.4.1.13). Catalysed by glutamate synthase (NADPH) large chain: GO485_15175; glutamate synthase (NADPH) small chain: gltD (GO485_15170).
L-Glutamate <=> L-Glutamyl 5-phosphate. ATP + L-Glutamate <=> ADP + L-Glutamyl 5-phosphate (R00239, EC 2.7.2.11). Catalysed by glutamate 5-kinase: GO485_21780.
L-Glutamate <=> N-Acetyl-L-glutamate. Acetyl-CoA + L-Glutamate <=> CoA + N-Acetyl-L-glutamate (R00259, EC 2.3.1.1). Catalysed by glutamate N-acetyltransferase / amino-acid N-acetyltransferase: argJ (GO485_21085); amino-acid N-acetyltransferase: GO485_09075.
N-Acetyl-L-glutamate <=> N-Acetyl-L-glutamate 5-phosphate. ATP + N-Acetyl-L-glutamate <=> ADP + N-Acetyl-L-glutamate 5-phosphate (R02649, EC 2.7.2.8). Catalysed by acetylglutamate kinase: argB (GO485_16390).
L-Glutamate + L-Aspartate 4-semialdehyde <=> 2-Oxoglutarate + L-2,4-Diaminobutanoate (R06977, EC 2.6.1.76). Catalysed by diaminobutyrate-2-oxoglutarate transaminase: GO485_03150.
Uroporphyrinogen I <=> Coproporphyrinogen I. Uroporphyrinogen I <=> Coproporphyrinogen I + 4 CO2 (R04972, EC 4.1.1.37). Catalysed by uroporphyrinogen decarboxylase: GO485_15010.
Heme <=> Heme O. Heme + H2O + trans,trans-Farnesyl diphosphate <=> Heme O + Diphosphate (R07411, EC 2.5.1.141). Catalysed by heme o synthase: GO485_20735.
Heme O <=> Heme A. Heme O + H2O + 2 Acceptor <=> Heme A + 2 Reduced acceptor (R07412, EC 1.17.99.9). Catalysed by heme a synthase: GO485_20730.
3-Phospho-D-glycerate <=> 3-Phospho-D-glyceroyl phosphate. ATP + 3-Phospho-D-glycerate <=> ADP + 3-Phospho-D-glyceroyl phosphate (R01512, EC 2.7.2.3). Catalysed by phosphoglycerate kinase: pgk (GO485_12895).
3-Phospho-D-glycerate <=> 3-Phosphonooxypyruvate. 3-Phospho-D-glycerate + NAD+ <=> 3-Phosphonooxypyruvate + NADH + H+ (R01513, EC 1.1.1.95). Catalysed by D-3-phosphoglycerate dehydrogenase / 2-oxoglutarate reductase: GO485_14780.
L-Serine <=> Pyruvate. L-Serine <=> Pyruvate + Ammonia (R00220, EC 4.3.1.17, 4.3.1.19). Catalysed by L-serine dehydratase: GO485_01560; threonine dehydratase: GO485_06585, ilvA (GO485_18670).
L-Serine <=> O-Phospho-L-serine. O-Phospho-L-serine + H2O <=> L-Serine + Orthophosphate (R00582, EC 3.1.3.3). Catalysed by phosphoserine phosphatase: serB (GO485_29705).
O-Phospho-L-serine <=> 3-Phosphonooxypyruvate. O-Phospho-L-serine + 2-Oxoglutarate <=> 3-Phosphonooxypyruvate + L-Glutamate (R04173, EC 2.6.1.52). Catalysed by phosphoserine aminotransferase: serC (GO485_23250).
L-Serine <=> L-Cysteine. L-Serine + Hydrogen sulfide <=> L-Cysteine + H2O (R00891, EC 4.2.1.22). Catalysed by cystathionine beta-synthase: GO485_11135, GO485_29310.
L-Serine <=> L-Cystathionine. L-Serine + L-Homocysteine <=> L-Cystathionine + H2O (R01290, EC 4.2.1.22). Catalysed by cystathionine beta-synthase: GO485_11135, GO485_29310.
L-Cystathionine <=> L-Cysteine. L-Cystathionine + H2O <=> L-Cysteine + Ammonia + 2-Oxobutanoate (R01001, EC 4.4.1.1). Catalysed by cystathionine gamma-lyase: GO485_29305.
L-Cystathionine <=> L-Homocysteine. L-Cystathionine + H2O <=> L-Homocysteine + Ammonia + Pyruvate (R01286, EC 4.4.1.13). Catalysed by cysteine-S-conjugate beta-lyase: GO485_29655.
L-Homocysteine <=> L-Methionine. 5-Methyltetrahydrofolate + L-Homocysteine <=> Tetrahydrofolate + L-Methionine (R00946, EC 2.1.1.13). Catalysed by 5-methyltetrahydrofolate--homocysteine methyltransferase: metH (GO485_20180).
2-(2'-Methylthio)ethylmalic acid <=> 3-(2'-Methylthio)ethylmalic acid (R08620, EC 4.2.1.170). Catalysed by 3-isopropylmalate/(R)-2-methylmalate dehydratase large subunit: leuC.
2-Oxo-5-methylthiopentanoic acid <=> Homomethionine. 2-Oxo-5-methylthiopentanoic acid + L-Amino acid <=> Homomethionine + 2-Oxo acid (R08622, EC 2.6.1.-). Catalysed by branched-chain amino acid aminotransferase: GO485_05695.
L-Homocysteine <=> L-Methionine. 5-Methyltetrahydropteroyltri-L-glutamate + L-Homocysteine <=> Tetrahydropteroyltri-L-glutamate + L-Methionine (R04405, EC 2.1.1.14). Catalysed by 5-methyltetrahydropteroyltriglutamate--homocysteine methyltransferase: metE (GO485_16685).
D-Glycerate <=> 2-Phospho-D-glycerate. D-Glycerate + ATP <=> 2-Phospho-D-glycerate + ADP (R08572, EC 2.7.1.165). Catalysed by glycerate 2-kinase: GO485_19505.
2-Phospho-D-glycerate <=> Phosphoenolpyruvate. 2-Phospho-D-glycerate <=> Phosphoenolpyruvate + H2O (R00658, EC 4.2.1.11). Catalysed by enolase 1/2/3: GO485_08920.
2-Phospho-D-glycerate <=> 3-Phospho-D-glycerate (R01518, EC 5.4.2.11). Catalysed by 2,3-bisphosphoglycerate-dependent phosphoglycerate mutase: gpmA (GO485_17490); 2,3-bisphosphoglycerate-dependent phosphoglycerate mutase: GO485_20360.
